Methane metabolism - Sinorhizobium meliloti Rm41
KEGG pathway smi00680
Organism: Sinorhizobium meliloti Rm41 (Prokaryotes > Bacteria > Alphaproteobacteria > Sinorhizobium)
Projected from a reference pathway through KEGG orthologs, so not all of it need apply to this organism.
Class: Metabolism > Energy metabolism

Methane is metabolized principally by methanotrophs and methanogens in the global carbon cycle. Methanotrophs consume methane as the only source of carbon, while methanogens produce methane as a metabolic byproduct. Methylotrophs, which are microorganisms that can obtain energy for growth by oxidizing one-carbon compounds, such as methanol and methane, are situated between methanotrophs and methanogens. Methanogens can obtain energy for growth by converting a limited number of substrates to methane under anaerobic conditions. Three types of methanogenic pathways are known: CO2 to methane, methanol to methane, and acetate to methane. Methanogens use 2-mercaptoethanesulfonate (CoM; coenzyme M) as the terminal methyl carrier in methanogenesis and have four enzymes for CoM biosynthesis. Coenzyme B-Coenzyme M heterodisulfide reductase (Hdr), requiring for the final reaction steps of methanogenic pathway, is divided into two types: cytoplasmic HdrABC in most methanogens and membrane-bound HdrED in Methanosarcina species. In methanotrophs and methyltrophs methane is oxidized to form formaldehyde, which is at the diverging point for further oxidation to CO2 for energy source and assimilation for biosynthesis. There are three pathways that convert formaldehyde to C2 or C3 compounds: serine pathway, ribulose monophosphate pathway, and xylulose monophosphate pathway. The first two pathways are found in prokaryotes and the third is found in yeast. As a special case of methylotrophs, various amines can be used as carbon sources in trimethylamine metabolism.

## Serine biosynthesis, glycerate-3P => serine (module M00020, complete in this genome)
(1) 3-Phospho-D-glycerate => 3-Phosphonooxypyruvate. 3-Phospho-D-glycerate + NAD+ <=> 3-Phosphonooxypyruvate + NADH + H+ (R01513, EC 1.1.1.95). Catalysed by D-3-phosphoglycerate dehydrogenase / 2-oxoglutarate reductase: BN406_02058, BN406_02405, serA (BN406_02587), BN406_04465, BN406_06742.
(2) 3-Phosphonooxypyruvate => O-Phospho-L-serine. O-Phospho-L-serine + 2-Oxoglutarate <=> 3-Phosphonooxypyruvate + L-Glutamate (R04173, EC 2.6.1.52). Catalysed by phosphoserine aminotransferase: serC (BN406_02588).
(3) O-Phospho-L-serine => L-Serine. O-Phospho-L-serine + H2O <=> L-Serine + Orthophosphate (R00582, EC 3.1.3.3). Catalysed by phosphoserine phosphatase: serB (BN406_01941).

## Formaldehyde assimilation, serine pathway (module M00346, partly present)
(1) Glycine => L-Serine. 5,10-Methylenetetrahydrofolate + Glycine + H2O <=> Tetrahydrofolate + L-Serine (R00945, EC 2.1.2.1). Catalysed by glycine hydroxymethyltransferase: glyA1 (BN406_00943).
(2) L-Serine => Hydroxypyruvate. L-Serine + Glyoxylate <=> Hydroxypyruvate + Glycine (R00588, EC 2.6.1.45). Catalysed by alanine-glyoxylate transaminase / serine-glyoxylate transaminase / serine-pyruvate transaminase: BN406_03708, Agxt (BN406_04551).
(3) Hydroxypyruvate => D-Glycerate. Reaction R01388. No gene is listed for this step.
(4) D-Glycerate => 2-Phospho-D-glycerate. D-Glycerate + ATP <=> 2-Phospho-D-glycerate + ADP (R08572, EC 2.7.1.165). Catalysed by glycerate 2-kinase: ttuD (BN406_03090), ttuD (BN406_04503), ttuD (BN406_05314).
(5) 2-Phospho-D-glycerate <=> Phosphoenolpyruvate. 2-Phospho-D-glycerate <=> Phosphoenolpyruvate + H2O (R00658, EC 4.2.1.11). Catalysed by enolase 1/2/3: eno (BN406_01175).
(6) Phosphoenolpyruvate => Oxaloacetate. Reaction R00345. No gene is listed for this step.
(7) Oxaloacetate => (S)-Malate. (S)-Malate + NAD+ <=> Oxaloacetate + NADH + H+ (R00342, EC 1.1.1.37). Catalysed by malate dehydrogenase: mdh (BN406_02912).
(8) (S)-Malate => L-Malyl-CoA. Reaction R01256. No gene is listed for this step.
(9) L-Malyl-CoA => Glyoxylate. Reaction R00473. No gene is listed for this step.
(10) Glyoxylate => Glycine. Reaction R00588 (BN406_03708, Agxt), as in step 2 of module M00346.

## Formaldehyde assimilation, xylulose monophosphate pathway (module M00344, partly present)
(1) Formaldehyde => Glycerone. Reaction R01440. No gene is listed for this step.
(2) Glycerone => Glycerone phosphate. Reaction R01011. No gene is listed for this step.
(3) Glycerone phosphate <=> D-Fructose 1,6-bisphosphate. D-Fructose 1,6-bisphosphate <=> Glycerone phosphate + D-Glyceraldehyde 3-phosphate (R01068, EC 4.1.2.13). Catalysed by fructose-bisphosphate aldolase, class I: fbaB (BN406_02625), fda (BN406_06665); fructose-bisphosphate aldolase, class II: fba (BN406_05800), cbbA (BN406_06464).
(4) D-Fructose 1,6-bisphosphate => D-Fructose 6-phosphate. D-Fructose 1,6-bisphosphate + H2O <=> D-Fructose 6-phosphate + Orthophosphate (R00762, EC 3.1.3.11). Catalysed by fructose-1,6-bisphosphatase I: cbbF (BN406_06461).

## Further reactions
  Acetate <=> Acetyl phosphate. ATP + Acetate <=> ADP + Acetyl phosphate (R00315, EC 2.7.2.1). Catalysed by acetate kinase: ackA (BN406_04094), ackA (BN406_05808).
  Acetyl phosphate <=> Acetyl-CoA. Acetyl-CoA + Orthophosphate <=> CoA + Acetyl phosphate (R00230, EC 2.3.1.8). Catalysed by phosphate acetyltransferase: pta1 (BN406_04093), pta3 (BN406_04904), pta (BN406_05692), BN406_06802.
  Acetate <=> Acetyl-CoA. ATP + Acetate + CoA <=> AMP + Diphosphate + Acetyl-CoA (R00235, EC 6.2.1.1). Catalysed by acetyl-CoA synthetase: acsA3 (BN406_02489), acsA2 (BN406_03122).
  (2R)-3-Sulfolactate => 3-Sulfopyruvate. (2R)-3-Sulfolactate + NAD+ <=> 3-Sulfopyruvate + NADH + H+ (R07136, EC 1.1.1.337, 1.1.1.37). Catalysed by malate dehydrogenase: mdh; L-2-hydroxycarboxylate dehydrogenase (NAD+): BN406_04935.
  Trimethylamine => 2-(Methylthio)ethanesulfonate. Trimethylamine + Coenzyme M <=> 2-(Methylthio)ethanesulfonate + Dimethylamine (R09124, EC 2.1.1.250). Catalysed by trimethylamine---corrinoid protein Co-methyltransferase: BN406_00474, mttB (BN406_01707), BN406_02097, BN406_04542, BN406_05814.
  Methanol => Formaldehyde. Methanol + 2 Ferricytochrome cL <=> Formaldehyde + 2 Ferrocytochrome cL + 2 H+ (R01146, EC 1.1.2.10). Catalysed by lanthanide-dependent methanol dehydrogenase: xoxF (BN406_06484).
  L-Serine => 5,10-Methylenetetrahydromethanopterin. L-Serine + 5,6,7,8-Tetrahydromethanopterin <=> 5,10-Methylenetetrahydromethanopterin + Glycine + H2O (R09099, EC 2.1.2.1). Catalysed by glycine hydroxymethyltransferase: glyA1.
  2-Phospho-D-glycerate <=> 3-Phospho-D-glycerate (R01518, EC 5.4.2.11). Catalysed by 2,3-bisphosphoglycerate-dependent phosphoglycerate mutase: gpmA (BN406_03295).
  Formate => CO2. Formate + NAD+ <=> H+ + CO2 + NADH (R00519, EC 1.17.1.9). Catalysed by formate dehydrogenase: BN406_03885, BN406_03986; formate dehydrogenase major subunit: fdsA (BN406_02864), fdoG1 (BN406_05086), fdoG3 (BN406_05087); formate dehydrogenase iron-sulfur subunit: fdsB (BN406_02866), fdoH (BN406_05085); formate dehydrogenase subunit delta: fdsD (BN406_02862); formate dehydrogenase subunit gamma: fdsG (BN406_02867), fdoI (BN406_05084).
  Formaldehyde <=> S-(Hydroxymethyl)glutathione. Glutathione + Formaldehyde <=> S-(Hydroxymethyl)glutathione (R06982, EC 4.4.1.22). Catalysed by S-(hydroxymethyl)glutathione synthase: gfa (BN406_06470).
  S-(Hydroxymethyl)glutathione => S-Formylglutathione. S-(Hydroxymethyl)glutathione + NAD+ <=> S-Formylglutathione + NADH + H+ (R06983, EC 1.1.1.284). Catalysed by S-(hydroxymethyl)glutathione dehydrogenase / alcohol dehydrogenase: adhI (BN406_01125), adhI (BN406_06487).
  S-Formylglutathione => Formate. S-Formylglutathione + H2O <=> Formate + Glutathione (R00527, EC 3.1.2.12). Catalysed by S-formylglutathione hydrolase: Esd (BN406_01122), fghA (BN406_06486).
  Methylamine => N-Methyl-L-glutamate. Methylamine + L-Glutamate <=> Ammonia + N-Methyl-L-glutamate (R01586, EC 2.1.1.21). Catalysed by methylamine---glutamate N-methyltransferase subunit A: glxB (BN406_03221); methylamine---glutamate N-methyltransferase subunit B: glxC (BN406_03222); methylamine---glutamate N-methyltransferase subunit C: glxD (BN406_03223).
  N-Methyl-L-glutamate => Formaldehyde. N-Methyl-L-glutamate + Acceptor + H2O <=> L-Glutamate + Formaldehyde + Reduced acceptor (R00609, EC 1.5.99.5). Catalysed by methylglutamate dehydrogenase subunit A: soxB3 (BN406_03219); methylglutamate dehydrogenase subunit B: BN406_03218; methylglutamate dehydrogenase subunit C: soxA3 (BN406_03217); methylglutamate dehydrogenase subunit D: soxG (BN406_03216).
  Dimethylamine => Methylamine. Dimethylamine + H2O + Electron-transferring flavoprotein <=> Methylamine + Formaldehyde + Reduced electron-transferring flavoprotein (R01588, EC 1.5.8.1). Catalysed by dimethylamine/trimethylamine dehydrogenase: tmd (BN406_04939).
  Trimethylamine => Dimethylamine. Trimethylamine + H2O + Electron-transferring flavoprotein <=> Dimethylamine + Formaldehyde + Reduced electron-transferring flavoprotein (R02511, EC 1.5.8.2). Catalysed by dimethylamine/trimethylamine dehydrogenase: tmd.
  Trimethylamine => Trimethylamine N-oxide. Trimethylamine + NADPH + H+ + Oxygen <=> Trimethylamine N-oxide + NADP+ + H2O (R05623, EC 1.14.13.148). Catalysed by trimethylamine monooxygenase: BN406_03237.
  Trimethylamine N-oxide => Dimethylamine. Trimethylamine N-oxide <=> Dimethylamine + Formaldehyde (R02512, EC 4.1.2.32). Catalysed by trimethylamine-oxide aldolase: BN406_03238.

## Compounds on the reference map, across all species
CO2; Pyruvate; Acetyl-CoA; Acetate; Oxaloacetate; Glycine; Glyoxylate; Formate; L-Serine; Formaldehyde; Phosphoenolpyruvate; L-Tyrosine; D-Fructose 6-phosphate; Tetrahydrofolate; Glycerone phosphate; D-Glyceraldehyde 3-phosphate; Methanol; 5,10-Methylenetetrahydrofolate; (S)-Malate; Hydroxypyruvate; Glycerone; 3-Phospho-D-glycerate; D-Ribulose 5-phosphate; Methylamine; Acetyl phosphate; D-Xylulose 5-phosphate; CO; D-Glycerate; 2-Oxoadipate; D-Fructose 1,6-bisphosphate; Tyramine; Dimethylamine; Trimethylamine; Sulfoacetaldehyde; 2-Phospho-D-glycerate; Methanofuran; Coenzyme F420; Formylmethanofuran; O-Phospho-L-serine; S-Formylglutathione; N-Methyl-L-glutamate; Reduced coenzyme F420; Trimethylamine N-oxide; 5,6,7,8-Tetrahydromethanopterin; 5-Formyl-5,6,7,8-tetrahydromethanopterin; Methane; 3-Phosphonooxypyruvate; Coenzyme M; 2-(Methylthio)ethanesulfonate; 5,10-Methenyltetrahydromethanopterin; L-Malyl-CoA; 5,10-Methylenetetrahydromethanopterin; 5-Methyl-5,6,7,8-tetrahydromethanopterin; Coenzyme B; 5-Amino-6-(1-D-ribitylamino)uracil; Coenzyme M 7-mercaptoheptanoylthreonine-phosphate heterodisulfide; 3-Sulfopyruvate; D-arabino-Hex-3-ulose 6-phosphate; (2R)-O-Phospho-3-sulfolactate; (2R)-3-Sulfolactate; S-(Hydroxymethyl)glutathione; (R)-(Homo)2-citrate; 2-Oxopimelate; 2-Oxosuberate; 7-Oxoheptanoic acid; 7-Mercaptoheptanoic acid; 7-Mercaptoheptanoylthreonine; (-)-threo-Iso(homo)2-citrate; (R)-(Homo)3-citrate; (-)-threo-Iso(homo)3-citrate; 5-Methyl-H4SPT; Tetrahydrosarcinapterin; Coenzyme F420-3; Coenzyme F420-1; Coenzyme F420-0; 7,8-Didemethyl-8-hydroxy-5-deazariboflavin; (2S)-Lactyl-2-diphospho-5'-guanosine; (2S)-2-Phospholactate; cis-(Homo)2-aconitate; cis-(Homo)3-aconitate; gamma-Glutamyltyramine; (5-Formylfuran-3-yl)methyl phosphate; [5-(Aminomethyl)furan-3-yl]methyl phosphate; [5-(Aminomethyl)furan-3-yl]methyl diphosphate; (4-{4-[2-(gamma-L-Glutamylamino)ethyl]phenoxymethyl}furan-2-yl)methanamine; 5-Amino-5-(4-hydroxybenzyl)-6-(D-ribitylimino)-5,6-dihydrouracil; Dehydro coenzyme F420-0; Enolpyruvoyl-2-diphospho-5'-guanosine

## Modules complete in this genome
  Serine biosynthesis, glycerate-3P => serine (M00020)

## Related pathways
  Glycolysis / Gluconeogenesis; Pentose phosphate pathway; Glycine, serine and threonine metabolism; Lysine biosynthesis; Glyoxylate and dicarboxylate metabolism; Other carbon fixation pathways; Riboflavin metabolism; Folate biosynthesis; Nitrogen metabolism; Sulfur metabolism
